One subsystem of AGORA2 Helicobacter pylori Shi169, a genome-scale metabolic model of Helicobacter pylori Shi169, version 2.01: 5 reactions and 7 genes.
Reactions are grouped by the subsystem they have in other AGORA2 strains.

1. S-Alkyl-L-cysteine S-oxide alkyl-sulfenate-lyase
   S-Alkyl-L-cysteine S-oxide ⇌ 2-aminoacrylic acid + Alkyl sulfenate  (cytoplasm)
   Genes: WP_001242776.1

2. thiol-containing-reductant:hydroperoxide oxidoreductase
   2 Aryl thiol + Hydroperoxide ⇌ Water + alcohol + Oxidized thiol-containing reductant (R-S-S-R)  (cytoplasm)
   Genes: WP_000412972.1

3. 2-mercaptoethanesulfonate,acetoacetate:NADP+ oxidoreductase
   Acetoacetate + Coenzyme M + Nicotinamide adenine dinucleotide phosphate ⇌ Carbon dioxide + Nicotinamide adenine dinucleotide phosphate - reduced + 2-(2-Oxopropylthio)ethanesulfonate  (cytoplasm)
   Genes: WP_000564383.1

4. Thioredoxin reductase (EC 1.8.1.9)
   proton + Nicotinamide adenine dinucleotide phosphate - reduced + Oxidized thioredoxin ⇌ Nicotinamide adenine dinucleotide phosphate + Reduced thioredoxin  (cytoplasm)
   Genes: HPSH169_RS04105
   MetaNetX MNXR84310

5. Thiosulfate thiol sulfurtransferase
   2 Reduced glutathione + thiosulfate(2-) ⇌ Oxidized glutathione + Hydrogen sulfide + Sulfite  (cytoplasm)
   Genes: HPSH169_RS01230 or WP_014662132.1 or HPSH169_RS05065
   MetaNetX MNXR84885

Subsystem: Sulfur metabolism